Transport, Inner Membrane in Synechococcus elongatus PCC 6301
Subsystem of KBase model GCF_000010065.1, a genome-scale metabolic model of Synechococcus elongatus PCC 6301. It holds 8 reactions and 16 genes.
The model file names no subsystems; reactions are grouped by the subsystem or pathway that their identifiers have in BiGG, VMH, KEGG or MetaCyc, so a group may be only a fragment of its pathway.

1. nonpolar-amino-acid-transporting ATPase (rxn05161_c0), EC 3.6.3.22
   H2O [cytosol] + ATP [cytosol] + L-Leucine [extracellular space] -> ADP [cytosol] + Phosphate [cytosol] + H+ [cytosol] + L-Leucine [cytosol]
   Genes: (SYC_RS03745 and SYC_RS08610) or SYC_RS11820 or (SYC_RS08600 and SYC_RS11655) or (SYC_RS08605 and SYC_RS11660) or (SYC_RS08595 and SYC_RS10200) or SYC_RS08590

2. ATP phosphohydrolase (disaccharide-importing) (rxn05608_c0), EC 3.6.3.18
   H2O [cytosol] + ATP [cytosol] + Amylotriose [extracellular space] -> ADP [cytosol] + Phosphate [cytosol] + H+ [cytosol] + Amylotriose [cytosol]
   Genes: SYC_RS03070 and SYC_RS03075 and SYC_RS03065 and SYC_RS03080

3. Maltose-ABC transport (rxn05170_c0), EC 3.6.3.18, 3.6.3.19, 3.A.1.1.-
   H2O [cytosol] + ATP [cytosol] + Maltose [extracellular space] -> ADP [cytosol] + Phosphate [cytosol] + H+ [cytosol] + Maltose [cytosol]
   Genes: SYC_RS03080 or (SYC_RS03070 and SYC_RS03065 and SYC_RS03075)

4. maltohexaose transport via ABC system (rxn10174_c0)
   H2O [cytosol] + ATP [cytosol] + Maltohexaose [extracellular space] -> ADP [cytosol] + Phosphate [cytosol] + H+ [cytosol] + Maltohexaose [cytosol]
   Genes: SYC_RS03070 or SYC_RS03075 or SYC_RS03080 or SYC_RS03065

5. nonpolar-amino-acid-transporting ATPase (rxn05179_c0), EC 3.6.3.22
   H2O [cytosol] + ATP [cytosol] + L-Isoleucine [extracellular space] -> ADP [cytosol] + Phosphate [cytosol] + H+ [cytosol] + L-Isoleucine [cytosol]
   Genes: (SYC_RS03745 and SYC_RS08610) or SYC_RS11820 or (SYC_RS08600 and SYC_RS11655) or (SYC_RS08605 and SYC_RS11660) or (SYC_RS08595 and SYC_RS10200)

6. ATP phosphohydrolase (polar-amino-acid-importing) (rxn05155_c0), EC 3.6.3.21, 7.4.2.1
   H2O [cytosol] + ATP [cytosol] + L-Glutamine [extracellular space] -> ADP [cytosol] + Phosphate [cytosol] + L-Glutamine [cytosol] + H+ [cytosol]
   Genes: SYC_RS01425 and SYC_RS07575

7. nonpolar-amino-acid-transporting ATPase (rxn05168_c0), EC 3.6.3.22
   H2O [cytosol] + ATP [cytosol] + L-Valine [extracellular space] -> ADP [cytosol] + Phosphate [cytosol] + H+ [cytosol] + L-Valine [cytosol]
   Genes: (SYC_RS03745 and SYC_RS08610) or SYC_RS11820 or (SYC_RS08600 and SYC_RS11655) or (SYC_RS08605 and SYC_RS11660) or (SYC_RS08595 and SYC_RS10200)

8. D-glucose transport via PEP:Pyr PTS (rxn05226_c0)
   D-Glucose [extracellular space] + Phosphoenolpyruvate [cytosol] -> Pyruvate [cytosol] + D-glucose-6-phosphate [cytosol]

Genes: SYC_RS03745, SYC_RS08610, SYC_RS11820, SYC_RS08600, SYC_RS11655, SYC_RS08605, SYC_RS11660, SYC_RS08595, SYC_RS10200, SYC_RS08590, SYC_RS03070, SYC_RS03075, SYC_RS03065, SYC_RS03080, SYC_RS01425, SYC_RS07575